# Fatty acid degradation - Enterobacter cloacae GGT036
KEGG pathway eclg00071
Organism: Enterobacter cloacae GGT036 (Prokaryotes > Bacteria > Enterobacteria > Enterobacter)
The steps and any description are KEGG's general ones. This genome's genes are matched to them by orthology.
Class: Metabolism > Lipid metabolism

## beta-Oxidation (module M00087, complete in this genome)
(1) Palmitoyl-CoA => trans-Hexadec-2-enoyl-CoA. Palmitoyl-CoA + FAD <=> trans-Hexadec-2-enoyl-CoA + FADH2 (R01279, EC 1.3.99.-). Catalysed by acyl-CoA dehydrogenase: EC036_08530.
(2) trans-Hexadec-2-enoyl-CoA <=> (S)-3-Hydroxyhexadecanoyl-CoA. (S)-3-Hydroxyhexadecanoyl-CoA <=> trans-Hexadec-2-enoyl-CoA + H2O (R04738, EC 4.2.1.17). Catalysed by enoyl-CoA hydratase: EC036_20110; 3-hydroxyacyl-CoA dehydrogenase / enoyl-CoA hydratase / 3-hydroxybutyryl-CoA epimerase: EC036_31690; 3-hydroxyacyl-CoA dehydrogenase / enoyl-CoA hydratase / 3-hydroxybutyryl-CoA epimerase / enoyl-CoA isomerase: EC036_42570.
(3) (S)-3-Hydroxyhexadecanoyl-CoA <=> 3-Oxopalmitoyl-CoA. (S)-3-Hydroxyhexadecanoyl-CoA + NAD+ <=> 3-Oxopalmitoyl-CoA + NADH + H+ (R04737, EC 1.1.1.35). Catalysed by 3-hydroxyacyl-CoA dehydrogenase / enoyl-CoA hydratase / 3-hydroxybutyryl-CoA epimerase: EC036_31690; 3-hydroxyacyl-CoA dehydrogenase / enoyl-CoA hydratase / 3-hydroxybutyryl-CoA epimerase / enoyl-CoA isomerase: EC036_42570.
(4) 3-Oxopalmitoyl-CoA <=> Tetradecanoyl-CoA + Acetyl-CoA. Tetradecanoyl-CoA + Acetyl-CoA <=> CoA + 3-Oxopalmitoyl-CoA (R03991, EC 2.3.1.16). Catalysed by acetyl-CoA acyltransferase: EC036_31700, EC036_42580.
(5) Tetradecanoyl-CoA => trans-Tetradec-2-enoyl-CoA. Tetradecanoyl-CoA + FAD <=> trans-Tetradec-2-enoyl-CoA + FADH2 (R03990, EC 1.3.99.-). Catalysed by acyl-CoA dehydrogenase: EC036_08530.
(6) trans-Tetradec-2-enoyl-CoA <=> (S)-3-Hydroxytetradecanoyl-CoA. (S)-3-Hydroxytetradecanoyl-CoA <=> trans-Tetradec-2-enoyl-CoA + H2O (R04740, EC 4.2.1.17). Catalysed by enoyl-CoA hydratase: EC036_20110; 3-hydroxyacyl-CoA dehydrogenase / enoyl-CoA hydratase / 3-hydroxybutyryl-CoA epimerase: EC036_31690; 3-hydroxyacyl-CoA dehydrogenase / enoyl-CoA hydratase / 3-hydroxybutyryl-CoA epimerase / enoyl-CoA isomerase: EC036_42570.
(7) (S)-3-Hydroxytetradecanoyl-CoA <=> 3-Oxotetradecanoyl-CoA. (S)-3-Hydroxytetradecanoyl-CoA + NAD+ <=> 3-Oxotetradecanoyl-CoA + NADH (R04739, EC 1.1.1.35). Catalysed by 3-hydroxyacyl-CoA dehydrogenase / enoyl-CoA hydratase / 3-hydroxybutyryl-CoA epimerase: EC036_31690; 3-hydroxyacyl-CoA dehydrogenase / enoyl-CoA hydratase / 3-hydroxybutyryl-CoA epimerase / enoyl-CoA isomerase: EC036_42570.
(8) 3-Oxotetradecanoyl-CoA <=> Lauroyl-CoA + Acetyl-CoA. Lauroyl-CoA + Acetyl-CoA <=> CoA + 3-Oxotetradecanoyl-CoA (R03858, EC 2.3.1.16). Catalysed by acetyl-CoA acyltransferase: EC036_31700, EC036_42580.
(9) Lauroyl-CoA => 2-trans-Dodecenoyl-CoA. Lauroyl-CoA + FAD <=> 2-trans-Dodecenoyl-CoA + FADH2 (R03857, EC 1.3.99.-). Catalysed by acyl-CoA dehydrogenase: EC036_08530.
(10) 2-trans-Dodecenoyl-CoA <=> (S)-3-Hydroxydodecanoyl-CoA. (S)-3-Hydroxydodecanoyl-CoA <=> 2-trans-Dodecenoyl-CoA + H2O (R04170, EC 4.2.1.17). Catalysed by enoyl-CoA hydratase: EC036_20110; 3-hydroxyacyl-CoA dehydrogenase / enoyl-CoA hydratase / 3-hydroxybutyryl-CoA epimerase: EC036_31690; 3-hydroxyacyl-CoA dehydrogenase / enoyl-CoA hydratase / 3-hydroxybutyryl-CoA epimerase / enoyl-CoA isomerase: EC036_42570.
(11) (S)-3-Hydroxydodecanoyl-CoA <=> 3-Oxododecanoyl-CoA. (S)-3-Hydroxydodecanoyl-CoA + NAD+ <=> 3-Oxododecanoyl-CoA + NADH + H+ (R04741, EC 1.1.1.35). Catalysed by 3-hydroxyacyl-CoA dehydrogenase / enoyl-CoA hydratase / 3-hydroxybutyryl-CoA epimerase: EC036_31690; 3-hydroxyacyl-CoA dehydrogenase / enoyl-CoA hydratase / 3-hydroxybutyryl-CoA epimerase / enoyl-CoA isomerase: EC036_42570.
(12) 3-Oxododecanoyl-CoA <=> Decanoyl-CoA + Acetyl-CoA. Decanoyl-CoA + Acetyl-CoA <=> CoA + 3-Oxododecanoyl-CoA (R04742, EC 2.3.1.16). Catalysed by acetyl-CoA acyltransferase: EC036_31700, EC036_42580.
(13) Decanoyl-CoA => trans-Dec-2-enoyl-CoA. Decanoyl-CoA + FAD <=> trans-Dec-2-enoyl-CoA + FADH2 (R04754, EC 1.3.99.-). Catalysed by acyl-CoA dehydrogenase: EC036_08530.
(14) trans-Dec-2-enoyl-CoA <=> (S)-Hydroxydecanoyl-CoA. (S)-Hydroxydecanoyl-CoA <=> trans-Dec-2-enoyl-CoA + H2O (R04744, EC 4.2.1.17). Catalysed by enoyl-CoA hydratase: EC036_20110; 3-hydroxyacyl-CoA dehydrogenase / enoyl-CoA hydratase / 3-hydroxybutyryl-CoA epimerase: EC036_31690; 3-hydroxyacyl-CoA dehydrogenase / enoyl-CoA hydratase / 3-hydroxybutyryl-CoA epimerase / enoyl-CoA isomerase: EC036_42570.
(15) (S)-Hydroxydecanoyl-CoA <=> 3-Oxodecanoyl-CoA. Reaction R04743. No gene is listed for this step.
(16) 3-Oxodecanoyl-CoA <=> Octanoyl-CoA + Acetyl-CoA. Octanoyl-CoA + Acetyl-CoA <=> CoA + 3-Oxodecanoyl-CoA (R03778, EC 2.3.1.16). Catalysed by acetyl-CoA acyltransferase: EC036_31700, EC036_42580.
(17) Octanoyl-CoA => trans-Oct-2-enoyl-CoA. Octanoyl-CoA + FAD <=> trans-Oct-2-enoyl-CoA + FADH2 (R03777, EC 1.3.99.-). Catalysed by acyl-CoA dehydrogenase: EC036_08530.
(18) trans-Oct-2-enoyl-CoA <=> (S)-3-Hydroxyoctanoyl-CoA. (S)-3-Hydroxyoctanoyl-CoA <=> trans-Oct-2-enoyl-CoA + H2O (R04746, EC 4.2.1.17). Catalysed by enoyl-CoA hydratase: EC036_20110; 3-hydroxyacyl-CoA dehydrogenase / enoyl-CoA hydratase / 3-hydroxybutyryl-CoA epimerase: EC036_31690; 3-hydroxyacyl-CoA dehydrogenase / enoyl-CoA hydratase / 3-hydroxybutyryl-CoA epimerase / enoyl-CoA isomerase: EC036_42570.
(19) (S)-3-Hydroxyoctanoyl-CoA <=> 3-Oxooctanoyl-CoA. (S)-3-Hydroxyoctanoyl-CoA + NAD+ <=> 3-Oxooctanoyl-CoA + NADH + H+ (R04745, EC 1.1.1.35). Catalysed by 3-hydroxyacyl-CoA dehydrogenase / enoyl-CoA hydratase / 3-hydroxybutyryl-CoA epimerase: EC036_31690; 3-hydroxyacyl-CoA dehydrogenase / enoyl-CoA hydratase / 3-hydroxybutyryl-CoA epimerase / enoyl-CoA isomerase: EC036_42570.
(20) 3-Oxooctanoyl-CoA <=> Hexanoyl-CoA + Acetyl-CoA. Hexanoyl-CoA + Acetyl-CoA <=> CoA + 3-Oxooctanoyl-CoA (R04747, EC 2.3.1.16). Catalysed by acetyl-CoA acyltransferase: EC036_31700, EC036_42580.
(21) Hexanoyl-CoA => trans-Hex-2-enoyl-CoA. Hexanoyl-CoA + FAD <=> trans-Hex-2-enoyl-CoA + FADH2 (R04751, EC 1.3.99.-). Catalysed by acyl-CoA dehydrogenase: EC036_08530.
(22) trans-Hex-2-enoyl-CoA <=> (S)-Hydroxyhexanoyl-CoA. (S)-Hydroxyhexanoyl-CoA <=> trans-Hex-2-enoyl-CoA + H2O (R04749, EC 4.2.1.17). Catalysed by enoyl-CoA hydratase: EC036_20110; 3-hydroxyacyl-CoA dehydrogenase / enoyl-CoA hydratase / 3-hydroxybutyryl-CoA epimerase: EC036_31690; 3-hydroxyacyl-CoA dehydrogenase / enoyl-CoA hydratase / 3-hydroxybutyryl-CoA epimerase / enoyl-CoA isomerase: EC036_42570.
(23) (S)-Hydroxyhexanoyl-CoA <=> 3-Oxohexanoyl-CoA. (S)-Hydroxyhexanoyl-CoA + NAD+ <=> 3-Oxohexanoyl-CoA + NADH + H+ (R04748, EC 1.1.1.35). Catalysed by 3-hydroxyacyl-CoA dehydrogenase / enoyl-CoA hydratase / 3-hydroxybutyryl-CoA epimerase: EC036_31690; 3-hydroxyacyl-CoA dehydrogenase / enoyl-CoA hydratase / 3-hydroxybutyryl-CoA epimerase / enoyl-CoA isomerase: EC036_42570.
(24) 3-Oxohexanoyl-CoA <=> Butanoyl-CoA + Acetyl-CoA. Acetyl-CoA + Butanoyl-CoA <=> CoA + 3-Oxohexanoyl-CoA (R01177, EC 2.3.1.16, 2.3.1.9). Catalysed by acetyl-CoA C-acetyltransferase: EC036_17830, EC036_35990; acetyl-CoA acyltransferase: EC036_31700, EC036_42580.
(25) Butanoyl-CoA => Crotonoyl-CoA. Butanoyl-CoA + FAD <=> FADH2 + Crotonoyl-CoA (R01175, EC 1.3.99.-). Catalysed by acyl-CoA dehydrogenase: EC036_08530.
(26) Crotonoyl-CoA <=> (S)-3-Hydroxybutanoyl-CoA. (S)-3-Hydroxybutanoyl-CoA <=> Crotonoyl-CoA + H2O (R03026, EC 4.2.1.17). Catalysed by enoyl-CoA hydratase: EC036_20110; 3-hydroxyacyl-CoA dehydrogenase / enoyl-CoA hydratase / 3-hydroxybutyryl-CoA epimerase: EC036_31690; 3-hydroxyacyl-CoA dehydrogenase / enoyl-CoA hydratase / 3-hydroxybutyryl-CoA epimerase / enoyl-CoA isomerase: EC036_42570.
(27) (S)-3-Hydroxybutanoyl-CoA <=> Acetoacetyl-CoA. (S)-3-Hydroxybutanoyl-CoA + NAD+ <=> Acetoacetyl-CoA + NADH + H+ (R01975, EC 1.1.1.35). Catalysed by 3-hydroxyacyl-CoA dehydrogenase / enoyl-CoA hydratase / 3-hydroxybutyryl-CoA epimerase: EC036_31690; 3-hydroxyacyl-CoA dehydrogenase / enoyl-CoA hydratase / 3-hydroxybutyryl-CoA epimerase / enoyl-CoA isomerase: EC036_42570.
(28) Acetoacetyl-CoA <=> Acetyl-CoA. 2 Acetyl-CoA <=> CoA + Acetoacetyl-CoA (R00238, EC 2.3.1.16, 2.3.1.9). Catalysed by acetyl-CoA C-acetyltransferase: EC036_17830, EC036_35990; acetyl-CoA acyltransferase: EC036_31700, EC036_42580.

## Further reactions
Hexadecanoic acid <=> Palmitoyl-CoA. ATP + Hexadecanoic acid + CoA <=> AMP + Palmitoyl-CoA + Diphosphate (R01280, EC 6.2.1.3). Catalysed by long-chain-fatty-acid---CoA ligase: EC036_26440.
(S)-3-Hydroxybutanoyl-CoA <=> (R)-3-Hydroxybutanoyl-CoA (R03276, EC 5.1.2.3). Catalysed by 3-hydroxyacyl-CoA dehydrogenase / enoyl-CoA hydratase / 3-hydroxybutyryl-CoA epimerase: EC036_31690; 3-hydroxyacyl-CoA dehydrogenase / enoyl-CoA hydratase / 3-hydroxybutyryl-CoA epimerase / enoyl-CoA isomerase: EC036_42570.
Acyl-carrier protein + Long-chain fatty acid <=> Long-chain acyl-[acyl-carrier protein]. ATP + Long-chain fatty acid + Acyl-carrier protein <=> AMP + Diphosphate + Long-chain acyl-[acyl-carrier protein] (R01406, EC 6.2.1.20). Catalysed by acyl-[acyl-carrier-protein]-phospholipid O-acyltransferase / long-chain-fatty-acid--[acyl-carrier-protein] ligase: EC036_35780.
cis,cis-3,6-Dodecadienoyl-CoA <=> trans,cis-Lauro-2,6-dienoyl-CoA (R04756, EC 5.3.3.8). Catalysed by 3-hydroxyacyl-CoA dehydrogenase / enoyl-CoA hydratase / 3-hydroxybutyryl-CoA epimerase / enoyl-CoA isomerase: EC036_42570.
Primary alcohol <=> Aldehyde. Primary alcohol + NAD+ <=> Aldehyde + NADH + H+ (R00623, EC 1.1.1.1). Catalysed by S-(hydroxymethyl)glutathione dehydrogenase / alcohol dehydrogenase: EC036_20870; acetaldehyde dehydrogenase / alcohol dehydrogenase: EC036_25420; alcohol dehydrogenase, propanol-preferring: EC036_22350; alcohol dehydrogenase: EC036_43770.
Aldehyde <=> Fatty acid. Aldehyde + NAD+ + H2O <=> Fatty acid + NADH + H+ (R00631, EC 1.2.1.3). Catalysed by aldehyde dehydrogenase (NAD+): EC036_05640.
Oxidized rubredoxin => Reduced rubredoxin. 2 Reduced rubredoxin + NAD+ + H+ <=> 2 Oxidized rubredoxin + NADH (R02000, EC 1.18.1.3). Catalysed by 3-phenylpropionate/trans-cinnamate dioxygenase ferredoxin reductase component: EC036_36560.

## Modules complete in this genome
beta-Oxidation, acyl-CoA synthesis (M00086)
beta-Oxidation (M00087)
